One subsystem of Comamonas testosteroni S28 (Dengtongchu/Genome-metabolic-model), a genome-scale metabolic model of Comamonas testosteroni: 16 reactions and 19 genes.
The model file names no subsystems; reactions are grouped by the subsystem or pathway that their identifiers have in BiGG, VMH, KEGG or MetaCyc, so a group may be only a fragment of its pathway.

1. Acetate kinase, EC 2.7.2.1, 2.7.2.15
   Acetate + ATP ⇌ Acetyl phosphate + ADP  (cytosol)
   Genes: NODE_8_length_334676_cov_62_136907_192

2. Phosphotransacetylase, EC 2.3.1.8
   Acetyl-CoA + Phosphate ⇌ Acetyl phosphate + CoA  (cytosol)
   Genes: NODE_19_length_44842_cov_65_151398_31 or NODE_8_length_334676_cov_62_136907_191

3. 2-alpha-Hydroxyethylthiamine diphosphate lipoamide
   Hydroxy ethyl Thiamin diphosphate + Lipoamide ⇌ S-Acetyldihydrolipoamide + Thiamine diphosphate  (cytosol)
   Genes: NODE_1_length_785287_cov_50_781801_133

4. Acetyl-CoA synthetase, EC 6.2.1.1
   Acetate + ATP + CoA → Acetyl-CoA + AMP + Diphosphate  (cytosol)
   Genes: NODE_2_length_718763_cov_73_423519_393 or NODE_7_length_346203_cov_62_913408_12 or NODE_7_length_346203_cov_62_913408_295

5. Acetaldehyde dehydrogenase (acetylating), EC 1.2.1.10
   Acetaldehyde + CoA + NAD+ ⇌ Acetyl-CoA + H+ + NADH  (cytosol)
   Genes: NODE_16_length_63620_cov_66_622393_25 or NODE_2_length_718763_cov_73_423519_649 or NODE_8_length_334676_cov_62_136907_242

6. Succinyl-CoA:acetate CoA transferase, EC 2.8.3.18
   Acetate + Succinyl-CoA ⇌ Acetyl-CoA + Succinate  (cytosol)
   Genes: NODE_3_length_556837_cov_78_686159_171

7. Aldose reductase (acetol)
   Acetol cytosol + H+ + NADPH → (S)-Propane-1,2-diol + NADP+  (cytosol)

8. (S)-Malate:(acceptor) oxidoreductase, EC 1.1.5.4
   FAD + L-Malate → FADH2 + Oxaloacetate  (cytosol)
   Genes: NODE_10_length_219819_cov_66_103436_112

9. Oxaloacetate decarboxylase, EC 1.1.1.38, 1.1.1.40, 4.1.1.3
   H+ + Oxaloacetate → CO2 + Pyruvate  (cytosol)
   Genes: NODE_16_length_63620_cov_66_622393_9

10. D3AIBT
   D-3-Amino-isobutanoate + Pyruvate ⇌ 2-Methyl-3-oxopropanoate + L-Alanine  (cytosol)

11. D-lactate dehydrogenase, EC 1.1.1.28
   D-Lactate + NAD+ ⇌ H+ + NADH + Pyruvate  (cytosol)
   Genes: NODE_3_length_556837_cov_78_686159_206

12. D-Lactaldehyde NAD+ oxidoreductase (glutathione-formylating)
   Reduced glutathione + D-Lactaldehyde + NAD+ ⇌ H+ + (R)-S-Lactoylglutathione + NADH  (cytosol)
   Genes: NODE_16_length_63620_cov_66_622393_33

13. L LACD
   2 Ferricytochrome c C42H52FeN8O6S2 + L-Lactate → 2 Ferrocytochrome c C42H53FeN8O6S2 + Pyruvate  (cytosol)
   Genes: NODE_10_length_219819_cov_66_103436_153

14. Sodium transport out via ABC system, EC 3.6.3.15, 3.6.3.7
   ATP [cytosol] + H2O [cytosol] + Sodium [cytosol] → ADP [cytosol] + H+ [cytosol] + Sodium [extracellular space] + Phosphate [cytosol]
   Genes: NODE_3_length_556837_cov_78_686159_471

15. Alcohol dehydrogenase  reverse rxn  acetaldehyde   ethanol, EC 1.1.1.1, 1.1.1.71
   Acetaldehyde + H+ + NADH ⇌ Ethanol + NAD+  (cytosol)
   Genes: NODE_14_length_138335_cov_53_712231_6 or NODE_16_length_63620_cov_66_622393_33 or NODE_2_length_718763_cov_73_423519_301

16. Alcohol dehydrogenase (ethanol), EC 1.1.1.1, 1.1.1.71
   Ethanol + NAD+ ⇌ Acetaldehyde + H+ + NADH  (cytosol)
   Genes: NODE_14_length_138335_cov_53_712231_6 or NODE_16_length_63620_cov_66_622393_25 or NODE_16_length_63620_cov_66_622393_33 or NODE_2_length_718763_cov_73_423519_301

Genes: NODE_16_length_63620_cov_66_622393_25, NODE_2_length_718763_cov_73_423519_649, NODE_8_length_334676_cov_62_136907_242, NODE_8_length_334676_cov_62_136907_192, NODE_1_length_785287_cov_50_781801_133, NODE_2_length_718763_cov_73_423519_393, NODE_7_length_346203_cov_62_913408_12, NODE_7_length_346203_cov_62_913408_295, NODE_14_length_138335_cov_53_712231_6, NODE_16_length_63620_cov_66_622393_33, NODE_2_length_718763_cov_73_423519_301, NODE_10_length_219819_cov_66_103436_112, NODE_3_length_556837_cov_78_686159_206, NODE_10_length_219819_cov_66_103436_153, NODE_3_length_556837_cov_78_686159_471, NODE_16_length_63620_cov_66_622393_9, NODE_19_length_44842_cov_65_151398_31, NODE_8_length_334676_cov_62_136907_191, NODE_3_length_556837_cov_78_686159_171

Subsystem: Pyruvate metabolism